Lysine biosynthesis in Bacteroidales bacterium UBA2295
Subsystem of 1950444.0 (lanl/friendlyNets), a genome-scale metabolic model of Bacteroidales bacterium UBA2295. It holds 11 reactions and 11 genes.
The model file names no subsystems; reactions are grouped by the subsystem or pathway that their identifiers have in BiGG, VMH, KEGG or MetaCyc, so a group may be only a fragment of its pathway.

1. N6-(L-1,3-Dicarboxypropyl)-L-lysine:NADP+ oxidoreductase, EC 1.5.1.10
   NADP + Saccharopine + H2O ⇌ NADPH + 2-Aminoadipate 6-semialdehyde + L-Glutamate + H+  (cytosol)
   Genes: MDA3821529.1

2. N-Succinyl-L-2,6-diaminoheptanedioate:2-oxoglutarate amino-transferase, EC 2.6.1.17
   L-Glutamate + N-Succinyl-L-2-amino-6-oxopimelate → 2-Oxoglutarate + N-Succinyl-L-2,6-diaminopimelate  (cytosol)

3. N-Succinyl-LL-2,6-diaminoheptanedioate amidohydrolase, EC 3.5.1.18
   N-Succinyl-L-2,6-diaminopimelate + H2O ⇌ LL-2,6-Diaminopimelate + Succinate  (cytosol)
   Genes: MDA3823618.1

4. LL-2,6-Diaminoheptanedioate 2-epimerase, EC 5.1.1.7
   LL-2,6-Diaminopimelate → meso-2,6-Diaminopimelate  (cytosol)

5. UDP-N-acetylmuramoyl-L-alanyl-D-glutamate:(L)-meso-2,6-diaminoheptanedioate gamma-ligase (ADP-forming), EC 6.3.2.13
   meso-2,6-Diaminopimelate + UDP-N-acetylmuramoyl-L-alanyl-D-glutamate + ATP → UDP-N-acetylmuramoyl-L-alanyl-D-gamma-glutamyl-meso-2-6-diaminopimelate + ADP + Phosphate + H+  (cytosol)
   Genes: MDA3823565.1

6. UDP-N-acetylmuramoyl-L-alanyl-D-glutamyl-meso-2,6-diaminoheptanedioate:D-alanyl-D-alanine ligase(ADP-forming), EC 6.3.2.10, 6.3.2.15
   ATP + Ala-Ala + UDP-N-acetylmuramoyl-L-alanyl-D-gamma-glutamyl-meso-2-6-diaminopimelate → ADP + Phosphate + H+ + UDP-N-acetylmuramoyl-L-alanyl-D-glutamyl-6-carboxy-L-lysyl-D-alanyl- D-alanine  (cytosol)
   Genes: MDA3823062.1 or MDA3821583.1 or MDA3823487.1

7. meso-2,6-diaminoheptanedioate carboxy-lyase (L-lysine-forming), EC 4.1.1.20
   H+ + meso-2,6-Diaminopimelate → CO2 + L-Lysine  (cytosol)
   Genes: MDA3823576.1 or MDA3823833.1 or MDA3823953.1

8. L-aspartate-4-semialdehyde hydro-lyase [adding pyruvate and cyclizing; (2S,4S)-4-hydroxy-2,3,4,5-tetrahydrodipicolinate-forming], EC 4.3.3.7
   Pyruvate + L-Aspartate4-semialdehyde ⇌ (2S,4S)-4-Hydroxy-2,3,4,5-tetrahydrodipicolinate + H2O + H+  (cytosol)
   Genes: MDA3823982.1

9. rxn03012, EC 3.5.99.-
   L-2-Amino-6-oxopimelate → H2O + H+ + tetrahydrodipicolinate  (cytosol)

10. Succinyl-CoA:2,3,4,5-tetrahydropyridine-2,6-dicarboxylate N-succinyltransferase, EC 2.3.1.117
   tetrahydrodipicolinate + H2O + Succinyl-CoA → N-Succinyl-L-2-amino-6-oxopimelate + CoA  (cytosol)
   Genes: MDA3822907.1

11. 2,3,4,5-Tetrahydrodipicolinate:NADP+ oxidoreductase, EC 1.3.1.26
   NADPH + H+ + Dihydrodipicolinate → NADP + tetrahydrodipicolinate  (cytosol)

Genes: MDA3821529.1, MDA3823565.1, MDA3823576.1, MDA3823833.1, MDA3823953.1, MDA3823062.1, MDA3821583.1, MDA3823487.1, MDA3822907.1, MDA3823618.1, MDA3823982.1